Histidine metabolism in Campylobacter coli H6
Subsystem of AGORA2 Campylobacter coli H6, a genome-scale metabolic model of Campylobacter coli H6, version 2.01. It holds 14 reactions and 13 genes.

1. ATP phosphoribosyltransferase (ATPPRT), EC 2.4.2.17
   ATP + 5-Phospho-alpha-D-ribose 1-diphosphate → Diphosphate + 1-(5-Phosphoribosyl)-ATP  (cytosol)
   Genes: 887309.3.171_1.peg

2. phosphoribosyl-ATP pyrophosphatase (PRATPP), EC 3.6.1.31
   H2O + 1-(5-Phosphoribosyl)-ATP → H+ + Diphosphate + 1-(5-Phosphoribosyl)-AMP  (cytosol)
   Genes: 887309.3.165_5_4.peg

3. phosphoribosyl-AMP cyclohydrolase (PRAMPC), EC 3.5.4.19
   H2O + 1-(5-Phosphoribosyl)-AMP → 1-(5-Phosphoribosyl)-5-[(5-phosphoribosylamino)methylideneamino]imidazole-4-carboxamide  (cytosol)
   Genes: 887309.3.165_5_4.peg

4. 1-(5-phosphoribosyl)-5-[(5-phosphoribosylamino)methylideneamino)imidazole-4-carboxamide isomerase (PRMICI), EC 5.3.1.16
   1-(5-Phosphoribosyl)-5-[(5-phosphoribosylamino)methylideneamino]imidazole-4-carboxamide ⇌ 5-[(5-phospho-1-deoxyribulos-1-ylamino)methylideneamino]-1-(5-phosphoribosyl)imidazole-4-carboxamide  (cytosol)
   Genes: 887309.3.167_6.peg

5. Imidazole-glycerol-3-phosphate synthase (IG3PS), EC 2.4.2.-
   L-glutamine + 5-[(5-phospho-1-deoxyribulos-1-ylamino)methylideneamino]-1-(5-phosphoribosyl)imidazole-4-carboxamide → 5-Amino-1-(5-Phospho-D-ribosyl)imidazole-4-carboxamide + D-erythro-1-(Imidazol-4-yl)glycerol 3-phosphate + L-glutamate + H+  (cytosol)
   Genes: 887309.3.1334_7.peg or 887309.3.168_7.peg

6. imidazoleglycerol-phosphate dehydratase (IGPDH), EC 4.2.1.19
   D-erythro-1-(Imidazol-4-yl)glycerol 3-phosphate → H2O + 3-(Imidazol-4-yl)-2-oxopropyl phosphate  (cytosol)
   Genes: 887309.3.169_11_8.peg

7. Histidinol-phosphate aminotransferase (EC 2.6.1.9) (HSTPTr)
   2-Oxoglutarate + L-Histidinol phosphate ⇌ L-glutamate + 3-(Imidazol-4-yl)-2-oxopropyl phosphate  (cytosol)
   Genes: 887309.3.234_9.peg

8. histidinol-phosphatase (HISTP), EC 3.1.3.15
   H2O + L-Histidinol phosphate → L-Histidinol + phosphate  (cytosol)
   Genes: 887309.3.169_11_8.peg

9. histidinol dehydrogenase (HISTD), EC 1.1.1.23
   H2O + L-Histidinol + 2 NAD+ → 3 H+ + L-histidine + 2 NADH  (cytosol)
   Genes: 887309.3.170_15.peg

10. L-histidinol:NAD+ oxidoreductase (HISTDOX)
   L-Histidinol + NAD+ ⇌ H+ + L-Histidinal + NADH  (cytosol)
   Genes: (WP_002822480.1 or CCO91_RS07425) or (WP_002822480.1 or CCO91_RS07425)

11. L-histidinal:NAD+ oxidoreductase (HISTLOX)
   H2O + L-Histidinal + NAD+ → 2 H+ + L-histidine + NADH  (cytosol)
   Genes: (WP_002822480.1 or CCO91_RS07425) or (WP_002822480.1 or CCO91_RS07425)

12. Imidazole Acetaldeyde Dehydrogenase (IMACTD), EC 1.2.1.3
   H2O + imidazole-4-acetaldehyde + NAD+ → 2 H+ + imidazol-4-ylacetate + NADH  (cytosol)
   Genes: aldA

13. iad[c] amidohydrolase (INHINDH), EC 3.5.1.4
   H2O + Indole-3-acetamide → indole-3-acetate + Ammonium  (cytosol)
   Genes: CCO91_RS02500

14. N-Formyl-L-aspartate amidohydrolase (NFASPAH)
   H2O + N-Formyl-L-aspartate ⇌ L-aspartate + Formate  (cytosol)
   Genes: CCO91_RS00805